One subsystem of 938288.17 (emmamglass/ProbioticsAndWomensHealth), a genome-scale metabolic model of Fenollaria massiliensis: 5 reactions and 5 genes.
The model file names no subsystems; reactions are grouped by the subsystem or pathway that their identifiers have in BiGG, VMH, KEGG or MetaCyc, so a group may be only a fragment of its pathway.
Gene identifiers with a prefix, such as pbq:C3V37_06005, appear to be sequence matches in KEGG and can belong to other species.

reaction | equation | compartment | EC | gene rule | PMID
Hydroxymethylpyrimidine Kinase (Phosphorylating) | Toxopyrimidine + ATP <=> ADP + H+ + 4-Amino-5-phosphomethyl-2-methylpyrimidine | cytosol | 2.7.1.49 | pbq:C3V37_06005 | -
Hydroxymethylpyrimidine Phosphokinase | 4-Amino-5-phosphomethyl-2-methylpyrimidine + ATP <=> 4-Amino-2-methyl-5-diphosphomethylpyrimidine + ADP | cytosol | 2.7.4.7 | pbq:C3V37_06005 | -
Rxnqt-4191.D | Thiamine phosphate + H2O => Thiamin + Phosphate + H+ | cytosol | 3.1.3.-, 3.1.3.100, 3.1.3.2 | pbq:C3V37_01075 or psuu:Psuf_007680 or pbq:C3V37_02005 | -
Thiamine Pyrophosphokinase | ATP + Thiamin <=> AMP + TPP + H+ | cytosol | 2.7.6.2 | pbq:C3V37_01995 | -
Thiamin Diphosphate Phosphohydrolase | TPP + H2O <=> Phosphate + H+ + Thiamine phosphate | cytosol | 3.6.1.15 | psuu:Psuf_007680 or pbq:C3V37_02005 | -

Subsystem: Thiamine metabolism